Nicotinate and nicotinamide metabolism in an organism or community that the file does not name
Subsystem of Model Exported from COBRA Toolbox (emilpaulitz/PCM), a genome-scale metabolic model of an organism or community that the file does not name. It holds 12 reactions and 44 genes.

reaction | equation | compartment | EC | gene rule | PMID
R00481: L-aspartate:oxygen oxidoreductase | O2, oxygen + Aspartate -> Hydrogen peroxide + iminoaspartate | chloroplast | 1.4.3.16 | TAV2_LOCUS21097 or lcl_OU466862.2_prot_CAH2072735.1_2863 | -
R00112: NADPH:NAD+ oxidoreductase | NAD+ + NADPH <-> NADH + NADP+ | chloroplast | 1.6.1.1, 1.6.1.2, 1.6.1.3 | - | -
R00103: NAD+ phosphohydrolase | H2O, water + NAD+ -> Adenosine 5-monophosphate + 2 H+, proton + Nicotinamide D-ribonucleotide | chloroplast | 3.6.1.22, 3.6.1.9 | At5g20070 | -
R01268: nicotinamide amidohydrolase | H2O, water + H+, proton + Nicotinamide -> Ammonia + Nicotinate | chloroplast | 3.5.1.19 | GRMZM2G022192_T01.CDS or GRMZM5G819320_T01.CDS or GRMZM2G022192_T03.CDS or GRMZM5G819320_T02.CDS or GRMZM2G022192_T02.CDS or GRMZM2G443495_T02.CDS or GRMZM2G053466_T07.CDS or GRMZM2G169087_T01.CDS or GRMZM2G117614_T01.CDS or GRMZM2G053466_T08.CDS or GRMZM2G117614_T04.CDS or GRMZM2G111309_T01.CDS or GRMZM2G053466_T04.CDS or GRMZM2G443495_T04.CDS or GRMZM2G443495_T05.CDS or GRMZM2G159542_T02.CDS or GRMZM2G117614_T03.CDS or GRMZM2G443495_T01.CDS or GRMZM2G053466_T03.CDS or GRMZM2G159542_T01.CDS or GRMZM2G053466_T01.CDS or GRMZM2G053466_T02.CDS or GRMZM2G103825_T01.CDS or GRMZM2G023023_T01.CDS or GRMZM2G053466_T06.CDS or GRMZM2G443495_T03.CDS or GRMZM2G117614_T02.CDS or GRMZM2G053466_T05.CDS | -
R01724: 5-phospho-alpha-D-ribose 1-diphosphate:nicotinate ligase (ADP, diphosphate-forming) | H2O, water + Adenosine 5-triphosphate + 5-Phosphoribosyl 1-pyrophosphate + Nicotinate -> Adenosine 5-diphosphate + Orthophosphate + Diphosphate, Pyrophosphate + H+, proton + Nicotinic acid ribonucleotide | chloroplast | 6.3.4.21 | Potri.007G045400 or Potri.005G139800 | -
R00137: ATP:nicotinamide-nucleotide adenylyltransferase | Adenosine 5-triphosphate + H+, proton + Nicotinamide D-ribonucleotide -> NAD+ + Diphosphate, Pyrophosphate | chloroplast | 2.7.7.1, 2.7.7.18 | unknown gene | -
R03005: ATP:nicotinamide-nucleotide adenylyltransferase | Adenosine 5-triphosphate + H+, proton + Nicotinic acid ribonucleotide -> Diphosphate, Pyrophosphate + Deamino-NAD+ | chloroplast | 2.7.7.1, 2.7.7.18 | Potri.005G032300 or Potri.013G021900 or Potri.T047200 | -
R03004: deamino-NAD+ nucleotidohydrolase | H2O, water + Deamino-NAD+ -> Adenosine 5-monophosphate + 2 H+, proton + Nicotinic acid ribonucleotide | chloroplast | 3.6.1.22, 3.6.1.9 | At5g20070 | -
R00189: deamido-NAD+:ammonia ligase (AMP-forming) | Adenosine 5-triphosphate + Ammonia + Deamino-NAD+ -> NAD+ + Diphosphate, Pyrophosphate + Adenosine 5-monophosphate + H+, proton | chloroplast | 6.3.1.5, 6.3.5.1 | unknown gene | -
R00257: deamido-NAD+:L-glutamine amido-ligase (AMP-forming) | H2O, water + Adenosine 5-triphosphate + Glutamine + Deamino-NAD+ -> NAD+ + Diphosphate, Pyrophosphate + Adenosine 5-monophosphate + Glutamate + H+, proton | chloroplast | 6.3.5.1 | Potri.003G143700 or Potri.001G087400 | -
R00118: NADP+ 2'-phosphohydrolase | H2O, water + NADP+ -> NAD+ + Orthophosphate | chloroplast | 3.1.3.108 | GRMZM5G839422_T01.CDS or GRMZM2G110063_T01.CDS or GRMZM2G110063_T02.CDS | -
R00713: succinate-semialdehyde:NAD+ oxidoreductase | H2O, water + NAD+ + Succinate semialdehyde -> NADH + H+, proton + Succinate | chloroplast | 1.2.1.16, 1.2.1.24 | Potri.016G102000 or Potri.010G174000 or Potri.008G081900 | -

Genes: TAV2_LOCUS21097, lcl_OU466862.2_prot_CAH2072735.1_2863, At5g20070, GRMZM5G839422_T01.CDS, GRMZM2G110063_T01.CDS, GRMZM2G110063_T02.CDS, GRMZM2G022192_T01.CDS, GRMZM5G819320_T01.CDS, GRMZM2G022192_T03.CDS, GRMZM5G819320_T02.CDS, GRMZM2G022192_T02.CDS, GRMZM2G443495_T02.CDS, GRMZM2G053466_T07.CDS, GRMZM2G169087_T01.CDS, GRMZM2G117614_T01.CDS, GRMZM2G053466_T08.CDS, GRMZM2G117614_T04.CDS, GRMZM2G111309_T01.CDS, GRMZM2G053466_T04.CDS, GRMZM2G443495_T04.CDS, GRMZM2G443495_T05.CDS, GRMZM2G159542_T02.CDS, GRMZM2G117614_T03.CDS, GRMZM2G443495_T01.CDS, GRMZM2G053466_T03.CDS, GRMZM2G159542_T01.CDS, GRMZM2G053466_T01.CDS, GRMZM2G053466_T02.CDS, GRMZM2G103825_T01.CDS, GRMZM2G023023_T01.CDS, GRMZM2G053466_T06.CDS, GRMZM2G443495_T03.CDS, GRMZM2G117614_T02.CDS, GRMZM2G053466_T05.CDS, Potri.016G102000, Potri.010G174000, Potri.008G081900, Potri.003G143700, Potri.001G087400, Potri.007G045400, Potri.005G139800, Potri.005G032300, Potri.013G021900, Potri.T047200